ubiquinol-8 biosynthesis (eukaryotic) in an organism or community that the file does not name
Subsystem of Andres (Talon-Jost/SynCom), a genome-scale metabolic model of an organism or community that the file does not name. It holds 14 reactions and 5 genes.

1. chorismate pyruvate-lyase (4-hydroxybenzoate-forming) (rxn00966_c0), EC 4.1.3.40
   Chorismate -> Pyruvate + 4-Hydroxybenzoate  (cytosol)
   Genes: gnl_DSMZ_unitig_0_quiver_consensus_6925294_6925836

2. rxn03894 (rxn03894_c0), EC 2.5.1.39
   4-Hydroxybenzoate + all-trans-Hexaprenyl diphosphate -> PPi + H+ + 3-Hexaprenyl-4-hydroxybenzoate  (cytosol)
   Genes: gnl_DSMZ_unitig_0_quiver_consensus_6925893_6926720

3. solanesyl-diphosphate:4-hydroxybenzoate nonaprenyltransferase (rxn05034_c0), EC 2.5.1.39
   4-Hydroxybenzoate + Solanesyl diphosphate -> PPi + H+ + Nonaprenyl-4-hydroxybenzoate  (cytosol)
   Genes: gnl_DSMZ_unitig_0_quiver_consensus_6925893_6926720

4. S-adenosyl-L-methionine:3-hexaprenyl-4,5-dihydroxylate O-methyltransferase (rxn03224_c0), EC 2.1.1.114
   S-Adenosyl-L-methionine + 3-Hexaprenyl-4,5-dihydroxybenzoate <-> H+ + S-Adenosyl-homocysteine + 3-Hexaprenyl-4-hydroxy-5-methoxybenzoate  (cytosol)
   Genes: gnl_DSMZ_unitig_0_quiver_consensus_4983564_4984256

5. S-adenosyl-L-methionine:2-nonaprenyl-3-methyl-5-hydroxy-6-methoxy-1,4-benzoquinone 3-O-methyltransferase (rxn05003_c0), EC 2.1.1.64
   S-Adenosyl-L-methionine + 3-Demethylubiquinone-9 <-> S-Adenosyl-homocysteine + Ubiquinone-9  (cytosol)
   Genes: gnl_DSMZ_unitig_0_quiver_consensus_4983561_4984253

6. 5-demethylubiquinone-8 methyltransferase (rxn08353_c0), EC 2.1.1.64
   S-Adenosyl-L-methionine + 2-Octaprenyl-3-methyl-5-hydroxy-6-methoxy-1,4-benzoquinol <-> H+ + S-Adenosyl-homocysteine + Ubiquinol-8  (cytosol)
   Genes: gnl_DSMZ_unitig_0_quiver_consensus_4983561_4984253

7. 3-demethylubiquinone-9 3-o-methyltransferase (rxn11946_c0), EC 2.1.1.64
   S-Adenosyl-L-methionine + 2-Octaprenyl-3-methyl-5-hydroxy-6-methoxy-1,4-benzoquinone <-> H+ + S-Adenosyl-homocysteine + Ubiquinone-8  (cytosol)
   Genes: gnl_DSMZ_unitig_0_quiver_consensus_4983561_4984253

8. S-adenosyl-L-methionine:2-hexaprenyl-3-methyl-5-hydroxy-6-methoxy-1,4-benzoquinone 3-O-methyltransferase (rxn13186_c0), EC 2.1.1.114
   S-Adenosyl-L-methionine + 2-Hexaprenyl-3-methyl-5-hydroxy-6-methoxy-1,4-benzoquinone <-> S-Adenosyl-homocysteine + Ubiquinone-6  (cytosol)
   Genes: gnl_DSMZ_unitig_0_quiver_consensus_4983564_4984256

9. S-adenosyl-L-methionine:3-Polyprenyl-4,5-dihydroxylate5-O-methyltransferase (rxn14042_c0), EC 2.1.1.114
   S-Adenosyl-L-methionine + 3-Polyprenyl-4,5-dihydroxybenzoate <-> H+ + S-Adenosyl-homocysteine + 3-Polyprenyl-4-hydroxy-5-methoxybenzoate  (cytosol)
   Genes: gnl_DSMZ_unitig_0_quiver_consensus_4983564_4984256

10. R08781 (rxn15785_c0), EC 2.1.1.64
   S-Adenosyl-L-methionine + 2-Polyprenyl-3-methyl-5-hydroxy-6-methoxy-1,4-benzoquinone <-> H+ + S-Adenosyl-homocysteine + Q  (cytosol)
   Genes: gnl_DSMZ_unitig_0_quiver_consensus_4983561_4984253

11. rxn03391 (rxn03391_c0), EC 2.1.1.201
   S-Adenosyl-L-methionine + 2-Hexaprenyl-6-methoxy-1,4-benzoquinone -> H+ + S-Adenosyl-homocysteine + 2-Hexaprenyl-3-methyl-6-methoxy-1,4-benzoquinone  (cytosol)
   Genes: gnl_DSMZ_unitig_0_quiver_consensus_505190_504423

12. rxn03397_c0, EC 2.1.1.201
   S-Adenosyl-L-methionine + 2-Octaprenyl-6-methoxy-1,4-benzoquinone -> H+ + S-Adenosyl-homocysteine + 2-Octaprenyl-3-methyl-6-methoxy-1,4-benzoquinone  (cytosol)
   Genes: gnl_DSMZ_unitig_0_quiver_consensus_505190_504423

13. 2-Octaprenyl-6-methoxy-benzoquinol methylase (rxn09039_c0), EC 2.1.1.201
   S-Adenosyl-L-methionine + 2-Octaprenyl-6-methoxy-1,4-benzoquinol -> H+ + S-Adenosyl-homocysteine + 2-Octaprenyl3-methyl-6-methoxy- 1,4-benzoquinol  (cytosol)
   Genes: gnl_DSMZ_unitig_0_quiver_consensus_505190_504423

14. R08774 (rxn15783_c0), EC 2.1.1.201
   S-Adenosyl-L-methionine + 2-Polyprenyl-6-methoxy-1,4-benzoquinone -> H+ + S-Adenosyl-homocysteine + 2-Polyprenyl-3-methyl-6-methoxy-1,4-benzoquinone  (cytosol)
   Genes: gnl_DSMZ_unitig_0_quiver_consensus_505190_504423

Genes: gnl_DSMZ_unitig_0_quiver_consensus_6925294_6925836, gnl_DSMZ_unitig_0_quiver_consensus_4983564_4984256, gnl_DSMZ_unitig_0_quiver_consensus_505190_504423, gnl_DSMZ_unitig_0_quiver_consensus_6925893_6926720, gnl_DSMZ_unitig_0_quiver_consensus_4983561_4984253